One subsystem of SRR22360833_bin.19 (ParkinsonLab/Chicken_microbiome), a genome-scale metabolic model of an organism or community that the file does not name: 19 reactions and 1 gene.

1. Succinyl-CoA:acetyl-CoA C-acyltransferase, EC 2.3.1.9, 2.3.1.16
   CoA + 3-Oxoadipyl-CoA → Acetyl-CoA + Succinyl-CoA  (cytosol)
   Genes: k141_23824_975_2147
   KEGG R00829; MetaNetX MNXR94967

2. acetyl-CoA:propanoyl-CoA 2-C-acetyltransferase, EC 2.3.1.9, 2.3.1.16
   Acetyl-CoA + Propionyl-CoA ⇌ CoA + 2-Methylacetoacetyl-CoA  (cytosol)
   Genes: k141_23824_975_2147
   KEGG R00927; MetaNetX MNXR95195

3. butanoyl-CoA:acetyl-CoA C-butanoyltransferase, EC 2.3.1.9, 2.3.1.16
   Acetyl-CoA + Butyryl-CoA ⇌ CoA + 3-Oxohexanoyl-CoA  (cytosol)
   Genes: k141_23824_975_2147
   KEGG R01177; MetaNetX MNXR95196

4. Octanoyl-CoA:acetyl-CoA C-acyltransferase, EC 2.3.1.9, 2.3.1.16
   Acetyl-CoA + Octanoyl-CoA ⇌ CoA + 3-Oxodecanoyl-CoA  (cytosol)
   Genes: k141_23824_975_2147
   KEGG R03778; MetaNetX MNXR95198

5. myristoyl-CoA:acetylCoA C-myristoyltransferase, EC 2.3.1.9, 2.3.1.16
   Acetyl-CoA + Myristoyl-CoA ⇌ CoA + 3-Oxopalmitoyl-CoA  (cytosol)
   Genes: k141_23824_975_2147
   KEGG R03991; MetaNetX MNXR95203

6. Decanoyl-CoA:acetyl-CoA C-acyltransferase, EC 2.3.1.9, 2.3.1.16
   Acetyl-CoA + Decanoyl-CoA ⇌ CoA + 3-Oxododecanoyl-CoA  (cytosol)
   Genes: k141_23824_975_2147
   KEGG R04742; MetaNetX MNXR95200

7. Hexanoyl-CoA:acetyl-CoA C-acyltransferase, EC 2.3.1.9, 2.3.1.16
   Acetyl-CoA + Hexanoyl-CoA ⇌ CoA + 3-Oxooctanoyl-CoA  (cytosol)
   Genes: k141_23824_975_2147
   KEGG R04747; MetaNetX MNXR109092

8. rxn03796, EC 2.3.1.9, 2.3.1.16
   CoA + Benzoyl acetyl-CoA ⇌ H+ + Acetyl-CoA + Benzoyl-CoA  (cytosol)
   Genes: k141_23824_975_2147
   KEGG R05506; MetaNetX MNXR109642

9. Acyl-CoA:acetyl-CoA C-acyltransferase, EC 2.3.1.9, 2.3.1.16
   Acetyl-CoA + Acyl-CoA ⇌ CoA + 3-Oxoacyl-CoA  (cytosol)
   Genes: k141_23824_975_2147
   KEGG R00391; MetaNetX MNXR100928

10. Lauroyl-CoA:acetyl-CoA C-acyltransferase, EC 2.3.1.9, 2.3.1.16
   Acetyl-CoA + Lauroyl-CoA ⇌ CoA + 3-Oxotetradecanoyl-CoA  (cytosol)
   Genes: k141_23824_975_2147
   KEGG R03858; MetaNetX MNXR95201

11. rxn07681, EC 2.3.1.9, 2.3.1.16
   Acetyl-CoA + OPC6-CoA ⇌ CoA + 3-Oxo-OPC8-CoA  (cytosol)
   Genes: k141_23824_975_2147
   KEGG R07891; MetaNetX MNXR111474

12. rxn07685, EC 2.3.1.9, 2.3.1.16
   Acetyl-CoA + OPC4-CoA ⇌ CoA + 3-Oxo-OPC6-CoA  (cytosol)
   Genes: k141_23824_975_2147
   KEGG R07895; MetaNetX MNXR111478

13. rxn07689, EC 2.3.1.9, 2.3.1.16
   Acetyl-CoA + (+)-7-Isojasmonic acid CoA ⇌ CoA + 3-Oxo-OPC4-CoA  (cytosol)
   Genes: k141_23824_975_2147
   KEGG R07899; MetaNetX MNXR111482

14. rxn07727, EC 2.3.1.9, 2.3.1.16
   Acetyl-CoA + (4Z,7Z,10Z,13Z,16Z,19Z)-Docosahexaenoyl-CoA ⇌ CoA + (6Z,9Z,12Z,15Z,18Z,21Z)-3-Oxotetracosahexa-6,9,12,15,18,21-enoyl-CoA  (cytosol)
   Genes: k141_23824_975_2147
   KEGG R07937; MetaNetX MNXR111520

15. rxn07743, EC 2.3.1.9, 2.3.1.16
   Acetyl-CoA + (4Z,7Z,10Z,13Z,16Z)-Docosapentaenoyl-CoA ⇌ CoA + (6Z,9Z,12Z,15Z,18Z)-3-Oxotetracosapenta-6,9,12,15,18-enoyl-CoA  (cytosol)
   Genes: k141_23824_975_2147
   KEGG R07953; MetaNetX MNXR111536

16. 7-methyl-3-oxo-6-octenoyl-CoA:acetyl-CoA C-acyltransferase, EC 2.3.1.9, 2.3.1.16
   CoA + 7-Methyl-3-oxo-6-octenoyl-CoA ⇌ Acetyl-CoA + 5-Methylhex-4-enoyl-CoA  (cytosol)
   Genes: k141_23824_975_2147
   KEGG R08091; MetaNetX MNXR111670

17. 3-methylcrotonyl-CoA:acetyl-CoA C-acyltransferase, EC 2.3.1.9, 2.3.1.16
   CoA + 5-Methyl-3-oxo-4-hexenoyl-CoA ⇌ H+ + Acetyl-CoA + Dimethylacryloyl-CoA  (cytosol)
   Genes: k141_23824_975_2147
   KEGG R08095; MetaNetX MNXR111674

18. acetyl-CoA C-acyltransferase, putative / 3-ketoacyl-CoA thiolase, putative, EC 2.3.1.9, 2.3.1.16
   CoA + 3alpha,7alpha-Dihydroxy-5beta-24-oxocholestanoyl-CoA → Propionyl-CoA + Chenodeoxyglycocholoyl-CoA  (cytosol)
   Genes: k141_23824_975_2147

19. 3-ketoacyl-CoA thiolase, EC 2.3.1.9, 2.3.1.16
   CoA + 3-Oxostearoyl-CoA → H+ + Acetyl-CoA + Palmitoyl-CoA  (cytosol)
   Genes: k141_23824_975_2147

Subsystem: 4-ethylphenol degradation (anaerobic)